Pyrimidine metabolism in Actinosynnema mirum (strain ATCC 29888 / DSM 43827 / NBRC 14064 / IMRU 3971)
Subsystem of Path2Models BMID000000141939, a genome-scale metabolic model of Actinosynnema mirum (strain ATCC 29888 / DSM 43827 / NBRC 14064 / IMRU 3971). It holds 81 reactions and 94 genes.
The model assigns no subsystems; reactions are grouped by the KEGG pathway of their KEGG reaction, so a group may be only a fragment of its pathway. Arrows are two-way because the pipeline did not curate directions.

reaction | equation | compartment | EC | gene rule | PMID
ATP:UMP phosphotransferase | UDP + ADP <-> ATP + UMP(2-) | intracellular | 2.7.4.14, 2.7.4.22, 2.7.4.25, 2.7.4.4 | Amir_5909 or Amir_1614 or MetaCyc_GH7R_5971_MONOMER or MetaCyc_GH7R_1654_MONOMER | -
UMP:diphosphate phospho-alpha-D-ribosyltransferase | uracil + 5-phosphoribosyl diphosphate <-> diphosphate(3-) + UMP(2-) | intracellular | 2.4.2.9 | Amir_5246 or Amir_6429 or MetaCyc_GH7R_6495_MONOMER or MetaCyc_GH7R_5304_MONOMER | -
Orotidine-5'-phosphate:diphosphate phospho-alpha-D-ribosyl-transferase | orotate + 5-phosphoribosyl diphosphate <-> diphosphate(3-) + orotidine 5'-phosphate(3-) | intracellular | 2.4.2.10 | Amir_6936 or MetaCyc_GH7R_7011_MONOMER | -
orotidine-5'-phosphate carboxy-lyase (UMP-forming) | H(+) + orotidine 5'-phosphate(3-) <-> CO(2) + UMP(2-) | intracellular | 4.1.1.23 | Amir_5240 or MetaCyc_GH7R_5298_MONOMER | -
N-Carbamoyl-beta-alanine amidohydrolase | 2 H(+) + H2O + N-carbamoyl-beta-alaninate <-> CO(2) + beta-alanine zwitterion + NH4(+) | intracellular | 3.5.1.6 | MetaCyc_GH7R_2145_MONOMER | -
CTP aminohydrolase | H(+) + H2O + CTP(3-) <-> UTP (3-) + NH4(+) | intracellular | 3.5.4.13 | Amir_6959 | -
UTP:ammonia ligase (ADP-forming) | 2 H(+) + CTP(3-) + ADP + phosphate <-> UTP (3-) + NH4(+) + ATP | intracellular | 6.3.4.2 | Amir_5435 | -
Cytidine aminohydrolase | H(+) + H2O + cytidine <-> NH4(+) + uridine | intracellular | 3.5.4.5 | Amir_6450 or MetaCyc_GH7R_1286_MONOMER | -
Cytosine aminohydrolase | H(+) + H2O + cytosine <-> NH4(+) + uracil | intracellular | 3.5.4.1 | Amir_5409 | -
dCTP aminohydrolase | H(+) + H2O + dCTP(3-) <-> NH4(+) + dUTP(3-) | intracellular | 3.5.4.13, 3.5.4.14 | Amir_6959 or MetaCyc_GH7R_7034_MONOMER | -
dUTP:uridine 5'-phosphotransferase | 2 H(+) + dUDP + UMP(2-) <-> uridine + dUTP(3-) | intracellular | 2.7.1.48 | Amir_5273 | -
dUTP:cytidine 5'-phosphotransferase | 2 H(+) + CMP + dUDP <-> cytidine + dUTP(3-) | intracellular | 2.7.1.48 | Amir_5273 | -
ATP:cytidine 5'-phosphotransferase | H(+) + CMP + ADP <-> ATP + cytidine | intracellular | 2.7.1.-, 2.7.1.48, 2.7.1.76 | Amir_5273 | -
UTP:cytidine 5'-phosphotransferase | 2 H(+) + UDP + CMP <-> UTP (3-) + cytidine | intracellular | 2.7.1.48 | Amir_5273 | -
GTP:cytidine 5'-phosphotransferase | H(+) + cytidine + GTP <-> H(+) + GDP(2-) + CMP | intracellular | 2.7.1.-, 2.7.1.48 | Amir_5273 | -
GTP:uridine 5'-phosphotransferase | H(+) + uridine + GTP <-> H(+) + GDP(2-) + UMP(2-) | intracellular | 2.7.1.48 | Amir_5273 | -
ATP:uridine 5'-phosphotransferase | H(+) + ADP + UMP(2-) <-> uridine + ATP | intracellular | 2.7.1.48 | Amir_5273 | -
UTP:uridine 5'-phosphotransferase | 2 H(+) + UDP + UMP(2-) <-> UTP (3-) + uridine | intracellular | 2.7.1.48 | Amir_5273 | -
ITP:uridine 5'-phosphotransferase | 2 H(+) + UMP(2-) + IDP <-> uridine + ITP(3-) | intracellular | 2.7.1.48 | Amir_5273 | -
ITP:cytidine 5'-phosphotransferase | 2 H(+) + CMP + IDP <-> cytidine + ITP(3-) | intracellular | 2.7.1.48 | Amir_5273 | -
dATP:cytidine 5'-phosphotransferase | H(+) + CMP + dADP <-> dATP + cytidine | intracellular | 2.7.1.48 | Amir_5273 | -
dGTP:cytidine 5'-phosphotransferase | 2 H(+) + CMP + dGDP <-> cytidine + dGTP(3-) | intracellular | 2.7.1.48 | Amir_5273 | -
dTTP:cytidine 5'-phosphotransferase | 2 H(+) + dTDP + CMP <-> cytidine + dTTP(3-) | intracellular | 2.7.1.48 | Amir_5273 | -
dCTP:cytidine 5'-phosphotransferase | 2 H(+) + CMP + dCDP <-> cytidine + dCTP(3-) | intracellular | 2.7.1.48 | Amir_5273 | -
Cytidine-5'-monophosphate phosphohydrolase | H2O + CMP <-> cytidine + phosphate | intracellular | 3.1.3.1, 3.1.3.2, 3.1.3.5 | Amir_0143 or Amir_4943 | -
dCTP:uridine 5'-phosphotransferase | 2 H(+) + dCDP + UMP(2-) <-> uridine + dCTP(3-) | intracellular | 2.7.1.48 | Amir_5273 | -
ATP:dCDP phosphotransferase | H(+) + ATP + dCDP <-> dCTP(3-) + ADP | intracellular | 2.7.4.6 | Amir_1172 or MetaCyc_GH7R_1206_MONOMER | -
Deoxycytidine triphosphate:DNA deoxynucleotidyltransferase (DNA-directed) | diphosphate(3-) + DNA <-> dCTP(3-) + DNA | intracellular | 2.7.7.7 | Amir_0002 or Amir_0201 or Amir_0251 or Amir_0294 or Amir_1078 or Amir_1206 or Amir_1378 or Amir_3445 or Amir_5532 or Amir_5743 or Amir_7047 | -
deoxythymidine triphosphate:DNA deoxynucleotidyltransferase (DNA-directed) | diphosphate(3-) + DNA <-> dTTP(3-) + DNA | intracellular | 2.7.7.7 | Amir_0002 or Amir_0201 or Amir_0251 or Amir_0294 or Amir_1078 or Amir_1206 or Amir_1378 or Amir_3445 or Amir_5532 or Amir_5743 or Amir_7047 | -
dTTP:uridine 5'-phosphotransferase | 2 H(+) + dTDP + UMP(2-) <-> uridine + dTTP(3-) | intracellular | 2.7.1.48 | Amir_5273 | -
ATP:dTDP phosphotransferase | H(+) + dTDP + ATP <-> dTTP(3-) + ADP | intracellular | 2.7.4.6 | Amir_1172 or MetaCyc_GH7R_1206_MONOMER | -
dATP:uridine 5'-phosphotransferase | H(+) + dADP + UMP(2-) <-> dATP + uridine | intracellular | 2.7.1.48 | Amir_5273 | -
dGTP:uridine 5'-phosphotransferase | 2 H(+) + dGDP + UMP(2-) <-> uridine + dGTP(3-) | intracellular | 2.7.1.48 | Amir_5273 | -
Uridine 5'-monophosphate phosphohydrolase | H2O + UMP(2-) <-> uridine + phosphate | intracellular | 3.1.3.1, 3.1.3.2, 3.1.3.25, 3.1.3.31, 3.1.3.5, 3.1.4.16 | Amir_0143 or Amir_4943 | -
Uridine:phosphate alpha-D-ribosyltransferase | uridine + phosphate <-> uracil + alpha-D-ribose 1-phosphate(2-) | intracellular | 2.4.2.2, 2.4.2.3 | Amir_4885 or MetaCyc_GH7R_4940_MONOMER | -
deoxyuridine:orthophosphate 2-deoxy-D-ribosyltransferase | 2'-deoxyuridine + phosphate <-> uracil + 2-deoxy-alpha-D-ribose 1-phosphate(2-) | intracellular | 2.4.2.1, 2.4.2.2, 2.4.2.23, 2.4.2.4 | Amir_6421 or Amir_4730 or Amir_6449 or MetaCyc_GH7R_6515_MONOMER | -
thymidine:phosphate deoxy-alpha-D-ribosyltransferase | thymidine + phosphate <-> thymine + 2-deoxy-alpha-D-ribose 1-phosphate(2-) | intracellular | 2.4.2.2, 2.4.2.4 | Amir_4730 or Amir_6449 or MetaCyc_GH7R_4785_MONOMER or MetaCyc_GH7R_6515_MONOMER | -
5-Methylcytosine aminohydrolase | H(+) + H2O + 5-methylcytosine <-> NH4(+) + thymine | intracellular | 3.5.4.1 | Amir_5409 | -
Deoxycytidine aminohydrolase | H(+) + H2O + 2'-deoxycytidine <-> NH4(+) + 2'-deoxyuridine | intracellular | 3.5.4.14, 3.5.4.5 | Amir_6450 | -
ATP:deoxyuridine 5'-phosphotransferase | H(+) + dUMP + ADP <-> ATP + 2'-deoxyuridine | intracellular | 2.7.1.21, 2.7.1.76 | Amir_3408 or MetaCyc_GH7R_3455_MONOMER | -
dCMP aminohydrolase | H(+) + H2O + dCMP(2-) <-> NH4(+) + dUMP | intracellular | 3.5.4.12, 3.5.4.14 | MetaCyc_GH7R_178_MONOMER or MetaCyc_GH7R_2106_MONOMER or MetaCyc_GH7R_5467_MONOMER or MetaCyc_GH7R_6516_MONOMER | -
5,10-methylenetetrahydrofolate,NADPH:dUMP C-methyltransferase | H(+) + (6R)-5,10-methylenetetrahydrofolate + dUMP + NADPH <-> dTMP + NADP(+) + (6S)-5,6,7,8-tetrahydrofolate | intracellular | 2.1.1.148 | Amir_5811 or MetaCyc_GH7R_5873_MONOMER | -
ATP:dTMP phosphotransferase | dTDP + ADP <-> dTMP + ATP | intracellular | 2.7.4.12, 2.7.4.9 | Amir_0293 or Amir_6311 or MetaCyc_GH7R_6377_MONOMER | -
Thymidylate 5'-phosphohydrolase | H2O + dTMP <-> thymidine + phosphate | intracellular | 3.1.3.35, 3.1.3.5 | Amir_0143 or Amir_4943 | -
ATP:thymidine 5'-phosphotransferase | H(+) + dTMP + ADP <-> ATP + thymidine | intracellular | 2.7.1.21 | Amir_3408 or MetaCyc_GH7R_3455_MONOMER | -
5,10-Methylenetetrahydrofolate:dUMP C-methyltransferase | (6R)-5,10-methylenetetrahydrofolate + dUMP <-> dTMP + dihydrofolate(2-) | intracellular | 2.1.1.45 | - | -
NADPH:oxidized-thioredoxin oxidoreductase | H(+) + thioredoxin disulfide + NADPH <-> thioredoxin + NADP(+) | intracellular | 1.6.4.5, 1.8.1.9 | Amir_0721 or Amir_7086 or MetaCyc_GH7R_7162_MONOMER | -
3-hydroxypropionate:NADP+ oxidoreductase | H(+) + 3-oxopropanoate + NADPH <-> NADP(+) + 3-hydroxypropanoate | intracellular | 1.1.1.-, 1.1.1.298 | Amir_5658 | -
5,6-Dihydrouracil:NADP+ oxidoreductase | H(+) + uracil + NADPH <-> NADP(+) + 5,6-dihydrouracil | intracellular | 1.3.1.1, 1.3.1.2 | - | -
5,6-Dihydrouracil amidohydrolase | H2O + 5,6-dihydrouracil <-> H(+) + N-carbamoyl-beta-alaninate | intracellular | 3.5.2.2 | Amir_2099 or MetaCyc_GH7R_3431_MONOMER or MetaCyc_GH7R_2144_MONOMER | -
5,6-Dihydrothymine:NADP+ oxidoreductase | H(+) + thymine + NADPH <-> NADP(+) + 5,6-dihydrothymine | intracellular | 1.3.1.2 | - | -
5,6-Dihydrothymine amidohydrolase | H2O + 5,6-dihydrothymine <-> H(+) + 3-ureido-isobutyrate | intracellular | 3.5.2.2 | Amir_2099 or MetaCyc_GH7R_3431_MONOMER or MetaCyc_GH7R_2144_MONOMER | -
2'-Deoxyuridine 5'-diphosphate:oxidized-thioredoxin 2'-oxidoreductase | thioredoxin + UDP <-> thioredoxin disulfide + H2O + dUDP | intracellular | 1.17.4.1 | Amir_1431 or Amir_3157 or Amir_3158 or Amir_4450 or MetaCyc_GH7R_4504_MONOMER or MetaCyc_GH7R_1468_MONOMER or MetaCyc_GH7R_3204_MONOMER or MetaCyc_GH7R_3205_MONOMER | -
ATP:dUDP phosphotransferase | H(+) + ATP + dUDP <-> dUTP(3-) + ADP | intracellular | 2.7.4.6 | Amir_1172 or MetaCyc_GH7R_1206_MONOMER | -
dUTP nucleotidohydrolase | H2O + dUTP(3-) <-> H(+) + diphosphate(3-) + dUMP | intracellular | 3.6.1.19, 3.6.1.23 | Amir_1515 or Amir_0667 or Amir_1021 or MetaCyc_GH7R_1552_MONOMER | -
ATP:dUMP phosphotransferase | dUDP + ADP <-> dUMP + ATP | intracellular | 2.7.4.14, 2.7.4.22, 2.7.4.25, 2.7.4.4, 2.7.4.9, 2.7.4.- | Amir_0293 or Amir_6311 | -
UTP:RNA uridylyltransferase | diphosphate(3-) + A 3'-phosphopolynucleotide <-> UTP (3-) + A 3'-phosphopolynucleotide | intracellular | 2.7.7.48, 2.7.7.52, 2.7.7.6 | Amir_5237 or Amir_6583 or Amir_6626 or Amir_6627 | -
polyribonucleotide:phosphate uridylyltransferase | UDP + A 3'-phosphopolynucleotide <-> A 3'-phosphopolynucleotide + phosphate | intracellular | 2.7.7.8 | Amir_5823 | -
CTP:RNA cytidylyltransferase (DNA-directed) | A 3'-phosphopolynucleotide + CTP(3-) <-> diphosphate(3-) + A 3'-phosphopolynucleotide | intracellular | 2.7.7.48, 2.7.7.6 | Amir_5237 or Amir_6583 or Amir_6626 or Amir_6627 | -
polyribonucleotide:phosphate cytidylyltransferase | CDP + A 3'-phosphopolynucleotide <-> A 3'-phosphopolynucleotide + phosphate | intracellular | 2.7.7.8 | Amir_5823 | -
Uridine triphosphate pyrophosphohydrolase | H(+) + diphosphate(3-) + UMP(2-) <-> UTP (3-) + H2O | intracellular | 3.1.3.31, 3.1.4.1, 3.6.1.19, 3.6.1.23, 3.6.1.8, 3.6.1.9 | Amir_0667 or Amir_1021 | -
ATP:UDP phosphotransferase | H(+) + UDP + ATP <-> UTP (3-) + ADP | intracellular | 2.7.4.6 | Amir_1172 | -
UTP:L-glutamine amido-ligase (ADP-forming) | 2 H(+) + CTP(3-) + ADP + L-glutamate + phosphate <-> UTP (3-) + H2O + ATP + L-glutamine zwitterion | intracellular | 6.3.4.2 | Amir_5435 or MetaCyc_GH7R_5493_MONOMER | -
hydrogen-carbonate:L-glutamine amido-ligase (ADP-forming, carbamate-phosphorylating) | H2O + 2 ATP + L-glutamine zwitterion + bicarbonate <-> 2 H(+) + carbamoyl phosphate(2-) + 2 ADP + L-glutamate + phosphate | intracellular | 6.3.5.5 | Amir_5241 or Amir_5242 or MetaCyc_GH7R_1754_MONOMER or MetaCyc_GH7R_4288_MONOMER or MetaCyc_GH7R_5299_MONOMER or MetaCyc_GH7R_6295_MONOMER or MetaCyc_GH7R_6462_MONOMER or MetaCyc_GH7R_5300_MONOMER | -
carbamoyl-phosphate:L-aspartate carbamoyltransferase | H(+) + N-carbamoyl-L-aspartate(2-) + phosphate <-> carbamoyl phosphate(2-) + L-aspartate(1-) | intracellular | 2.1.3.2 | Amir_5245 or MetaCyc_GH7R_5303_MONOMER | -
UTP phosphohydrolase | H(+) + H(+) + UDP + phosphate <-> UTP (3-) + H2O | intracellular | 3.1.3.31, 3.1.3.8, 3.6.1.15, 3.6.1.28, 3.6.1.3, 3.6.1.39, 3.6.1.5, 3.6.1.6, 3.6.1.9, 3.6.3.44, 3.6.4.1, 3.6.4.12, 3.6.4.13, 3.6.4.2, 3.6.4.8, 3.6.4.9 | - | -
2'-Deoxycytidine diphosphate:oxidized-thioredoxin 2'-oxidoreductase | thioredoxin + CDP <-> thioredoxin disulfide + H2O + dCDP | intracellular | 1.17.4.1 | Amir_1431 or Amir_3157 or Amir_3158 or Amir_4450 or MetaCyc_GH7R_4504_MONOMER | -
ATP:dCMP phosphotransferase | dCDP + ADP <-> dCMP(2-) + ATP | intracellular | 2.7.4.14, 2.7.4.25, 2.7.4.- | Amir_1614 or MetaCyc_GH7R_1654_MONOMER | -
2'-Deoxycytidine 5'-monophosphate phosphohydrolase | H2O + dCMP(2-) <-> 2'-deoxycytidine + phosphate | intracellular | 3.1.3.-, 3.1.3.5 | Amir_0143 or Amir_4943 | -
dCDP nucleotidohydrolase | H2O + dCDP <-> H(+) + dCMP(2-) + phosphate | intracellular | 3.6.1.12, 3.6.1.15, 3.6.1.19, 3.6.1.6, 3.6.1.9 | Amir_1614 | -
uracil,FMNH2:oxygen oxidoreductase (uracil hydroxylating, ring-opening) | H(+) + (Z)-3-ureidoacrylate peracid + flavin mononucleotide <-> uracil + FMNH2 + dioxygen | intracellular | 1.14.99.46 | Amir_2625 | -
uracil hydro-lyase (adding D-ribose 5-phosphate;pseudouridine-5'-phosphate-forming) | H2O + pseudouridine 5'-phosphate(2-) <-> uracil + D-ribose 5-phosphate | intracellular | 3.2.-.-, 4.2.1.70 | Amir_1499 | -
UDP phosphohydrolase | UDP + H2O <-> H(+) + UMP(2-) + phosphate | intracellular | 3.1.3.31, 3.6.1.15, 3.6.1.22, 3.6.1.42, 3.6.1.5, 3.6.1.6, 3.6.1.9, 3.6.4.9 | - | -
(S)-dihydroorotate:fumarate oxidoreductase | orotate + succinate(2-) <-> (S)-dihydroorotate + fumarate(2-) | intracellular | 1.3.98.1 | Amir_5791 or MetaCyc_GH7R_5853_MONOMER | -
(S)-dihydroorotate amidohydrolase | H2O + (S)-dihydroorotate <-> H(+) + N-carbamoyl-L-aspartate(2-) | intracellular | 3.5.2.3 | Amir_5244 or MetaCyc_GH7R_5302_MONOMER | -
(S)-dihydroorotate:quinone oxidoreductase | orotate + a quinol <-> a quinone + (S)-dihydroorotate | intracellular | 1.3.5.2 | Amir_5791 | -
(S)-dihydroorotate:NAD+ oxidoreductase | H(+) + NADH(2-) + orotate <-> (S)-dihydroorotate + NAD(+) | intracellular | 1.3.1.14, 1.3.3.2, 1.3.99.11 | Amir_5791 | -
ATP:CDP phosphotransferase | H(+) + CDP + ATP <-> CTP(3-) + ADP | intracellular | 2.7.4.3, 2.7.4.6 | Amir_1172 or MetaCyc_GH7R_1206_MONOMER | -
CTP phosphohydrolase | H2O + CTP(3-) <-> H(+) + CDP + phosphate | intracellular | 3.1.3.2, 3.1.3.8, 3.1.4.16, 3.1.4.37, 3.6.1.15, 3.6.1.28, 3.6.1.3, 3.6.1.5, 3.6.1.6, 3.6.1.9, 3.6.3.44, 3.6.4.1, 3.6.4.12, 3.6.4.13, 3.6.4.2, 3.6.4.8, 3.6.4.9 | - | -
ATP:CMP phosphotransferase | CDP + ADP <-> ATP + CMP | intracellular | 2.7.4.14, 2.7.4.25, 2.7.4.3 | Amir_1614 or MetaCyc_GH7R_1654_MONOMER | -
CDP phosphohydrolase | H2O + CDP <-> H(+) + CMP + phosphate | intracellular | 3.1.3.2, 3.1.3.31, 3.1.4.16, 3.1.4.37, 3.6.1.15, 3.6.1.5, 3.6.1.6, 3.6.1.9, 3.6.4.9 | - | -

Genes: Amir_1431, Amir_3157, Amir_3158, Amir_4450, MetaCyc_GH7R_4504_MONOMER, MetaCyc_GH7R_1468_MONOMER, MetaCyc_GH7R_3204_MONOMER, MetaCyc_GH7R_3205_MONOMER, Amir_5909, Amir_1614, MetaCyc_GH7R_5971_MONOMER, MetaCyc_GH7R_1654_MONOMER, Amir_5811, MetaCyc_GH7R_5873_MONOMER, Amir_5241, Amir_5242, MetaCyc_GH7R_1754_MONOMER, MetaCyc_GH7R_4288_MONOMER, MetaCyc_GH7R_5299_MONOMER, MetaCyc_GH7R_6295_MONOMER, MetaCyc_GH7R_6462_MONOMER, MetaCyc_GH7R_5300_MONOMER, Amir_5245, MetaCyc_GH7R_5303_MONOMER, Amir_5244, MetaCyc_GH7R_5302_MONOMER, Amir_5791, MetaCyc_GH7R_5853_MONOMER, Amir_6936, MetaCyc_GH7R_7011_MONOMER, Amir_5823, Amir_5237, Amir_6583, Amir_6626, Amir_6627, Amir_1172, Amir_6959, Amir_5435, MetaCyc_GH7R_5493_MONOMER, Amir_5246, Amir_6429, MetaCyc_GH7R_6495_MONOMER, MetaCyc_GH7R_5304_MONOMER, Amir_5273, Amir_0143, Amir_4943, Amir_4885, MetaCyc_GH7R_4940_MONOMER, Amir_2099, MetaCyc_GH7R_3431_MONOMER, MetaCyc_GH7R_2144_MONOMER, MetaCyc_GH7R_1206_MONOMER, Amir_6450, MetaCyc_GH7R_1286_MONOMER, Amir_5409, Amir_0721, Amir_7086, MetaCyc_GH7R_7162_MONOMER, MetaCyc_GH7R_7034_MONOMER, Amir_0002, Amir_0201, Amir_0251, Amir_0294, Amir_1078, Amir_1206, Amir_1378, Amir_3445, Amir_5532, Amir_5743, Amir_7047, Amir_1515, Amir_0667, Amir_1021, MetaCyc_GH7R_1552_MONOMER, Amir_0293, Amir_6311, Amir_3408, MetaCyc_GH7R_3455_MONOMER, Amir_6421, Amir_4730, Amir_6449, MetaCyc_GH7R_6515_MONOMER, MetaCyc_GH7R_6377_MONOMER, MetaCyc_GH7R_4785_MONOMER, Amir_5240, MetaCyc_GH7R_5298_MONOMER, Amir_2625, Amir_5658, Amir_1499, MetaCyc_GH7R_178_MONOMER, MetaCyc_GH7R_2106_MONOMER, MetaCyc_GH7R_5467_MONOMER, MetaCyc_GH7R_6516_MONOMER, MetaCyc_GH7R_2145_MONOMER